199.248 (emmamglass/ProbioticsAndWomensHealth): Aminobenzoate degradation
Organism: Campylobacter concisus
4 reactions and 5 genes.
The model file names no subsystems; reactions are grouped by the subsystem or pathway that their identifiers have in BiGG, VMH, KEGG or MetaCyc, so a group may be only a fragment of its pathway.
Gene identifiers with a prefix, such as ccoc:CCON33237_0918, appear to be sequence matches in KEGG and can belong to other species.

reaction | equation | compartment | EC | gene rule | PMID
4-Hydroxybenzoate Carboxy-Lyase (Phenol-Forming) | 4-Hydroxybenzoate + H+ -> Phenol + CO2 | cytosol | 4.1.1.61 | ccoc:CCON33237_0918 or cha:CHAB381_0260 | -
Benzoyl phosphate phosphohydrolase | Benzoyl phosphate + H2O -> Benzoate + Phosphate + H+ | cytosol | 3.6.1.7 | kpf:IX53_04980 | -
Nitrile aminohydrolase | Cyanobenzene + 2 H2O <-> NH3 + Benzoate | cytosol | 3.5.5.1 | ccv:CCV52592_0982 | -
Acylamide aminohydrolase | Benzamide + H2O -> NH3 + Benzoate | cytosol | 3.5.1.4 | lagg:B0E33_10030 | -